Path2Models BMID000000142421: Biosynthesis of ansamycins
Organism: Enterobacter aerogenes EA1509E
1 reaction and 4 genes.
The model assigns no subsystems; reactions are grouped by the KEGG pathway of their KEGG reaction, so a group may be only a fragment of its pathway. Arrows are two-way because the pipeline did not curate directions.

reaction | equation | compartment | EC | gene rule | PMID
sedoheptulose-7-phosphate:D-glyceraldehyde-3-phosphate glycolaldehydetransferase | sedoheptulose 7-phosphate(2-) + 1-deoxy-1-imino-D-erythrose 4-phosphate <=> 3-amino-3-deoxy-D-fructose 6-phosphate + D-ribose 5-phosphate | intracellular | 2.2.1.-, 2.2.1.1 | ST548_p5805 or ST548_p5806 or ST548_p6445 or ST548_p8238 | -

Genes: ST548_p5805, ST548_p5806, ST548_p6445, ST548_p8238